CoA synthesis in Mogibacterium sp CM50
Subsystem of AGORA2 Mogibacterium sp CM50, a genome-scale metabolic model of Mogibacterium sp CM50, version 2.01. It holds 7 reactions and 4 genes.
Reactions are grouped by the subsystem they have in other AGORA2 strains.

1. acyl-carrier protein synthase (ACPS1), EC 2.7.8.7
   apoprotein + CoA -> acyl carrier protein + H+ + adenosine 3,5-bismonophosphate(4-)  (cytoplasm)

2. Pantothenate Kinase (PNTK), EC 2.7.1.33
   ATP + (R)-Pantothenate -> D-4-Phosphopantothenate + ADP + H+  (cytoplasm)
   Genes: HMPREF1152_RS06085

3. Phosphopantothenate-Cysteine Ligase (PPNCL3), EC 6.3.2.-, 6.3.2.5
   D-4-Phosphopantothenate + ATP + L-cysteine -> N-((R)-4-Phosphopantothenoyl)-L-cysteine + AMP + H+ + Diphosphate  (cytoplasm)
   Genes: HMPREF1152_RS02005

4. Phosphopantothenoylcysteine Decarboxylase (PPCDC), EC 4.1.1.36
   N-((R)-4-Phosphopantothenoyl)-L-cysteine + H+ -> CO2 + Pantetheine 4-phosphate  (cytoplasm)
   Genes: HMPREF1152_RS02005 and HMPREF1152_RS02005

5. Phosphopantetheine Adenylyltransferase (Ec 2.7.7.3) (PTPAT)
   ATP + H+ + Pantetheine 4-phosphate -> Dephospho-CoA + Diphosphate  (cytoplasm)
   Genes: HMPREF1152_RS07635

6. Dephospho Coenzyme A Kinase (DPCOAK), EC 2.7.1.24
   ATP + Dephospho-CoA -> ADP + CoA + H+  (cytoplasm)
   Genes: HMPREF1152_RS07955

7. (R)-4-Phosphopantothenate:L-Cysteine Ligase Ec:6.3.2.5 (r0671)
   D-4-Phosphopantothenate + CTP + L-cysteine -> N-((R)-4-Phosphopantothenoyl)-L-cysteine + CMP + H+ + Diphosphate  (cytoplasm)
   Genes: HMPREF1152_RS02005

Genes: HMPREF1152_RS07955, HMPREF1152_RS06085, HMPREF1152_RS02005, HMPREF1152_RS07635